One subsystem of SRR9275304.asm1 (Gibbons-Lab/2021_microbiome_course_data), a genome-scale metabolic model of an organism or community that the file does not name: 7 reactions and 6 genes.
The model file names no subsystems; reactions are grouped by the subsystem or pathway that their identifiers have in BiGG, VMH, KEGG or MetaCyc, so a group may be only a fragment of its pathway.

reaction | equation | compartment | EC | gene rule | PMID
Fatty acid  CoA ligase  hexadecanoate | ATP + CoA + Hexadecanoate (n-C16:0) → AMP + Palmitoyl-CoA (n-C16:0CoA) + Diphosphate | cytosol | 6.2.1.3 | k141_19_15 or k141_1_7 or k141_29_18 or k141_37_23 or k141_39_82 | -
Fatty acid  CoA ligase  hexadecenoate | ATP + CoA + Hexadecenoate (n-C16:1) → AMP + Hexadecenoyl-CoA (n-C16:1CoA) + Diphosphate | cytosol | - | k141_19_15 or k141_1_7 or k141_29_18 or k141_37_23 or k141_39_82 | -
Fatty acid  CoA ligase  octadecanoate | ATP + CoA + Octadecanoate (n-C18:0) → AMP + Diphosphate + Stearoyl-CoA (n-C18:0CoA) | cytosol | 6.2.1.3 | k141_19_15 or k141_1_7 or k141_29_18 or k141_37_23 or k141_39_82 | -
Fatty acid  CoA ligase  octadecenoate | ATP + CoA + Octadecenoate (n-C18:1) → AMP + Octadecenoyl-CoA (n-C18:1CoA) + Diphosphate | cytosol | - | k141_19_15 or k141_1_7 or k141_29_18 or k141_37_23 or k141_39_82 or k141_53_165 | -
Fatty-acid--CoA ligase | ATP + CoA + Vaccenic acid → AMP + Diphosphate + Vaccenyl coenzyme A | cytosol | - | k141_19_15 or k141_37_23 | -
Linoleic acid:CoA ligase (AMP-forming) | ATP + CoA + Linoleic acid (all cis C18:2) n-6 → AMP + Linoleic coenzyme A + Diphosphate | cytosol | 6.2.1.3 | k141_19_15 or k141_1_7 or k141_29_18 or k141_37_23 or k141_39_82 | -
Fatty-acid--CoA ligase (octanoate) | ATP + CoA + Octanoate (n-C8:0) → AMP + Octanoyl-CoA (n-C8:0CoA) + Diphosphate | cytosol | 6.2.1.3 | k141_19_15 or k141_1_7 or k141_29_18 or k141_37_23 or k141_39_82 | -

Genes: k141_19_15, k141_1_7, k141_29_18, k141_37_23, k141_39_82, k141_53_165

Subsystem: Fatty acid activation